aspartatedegradationII in an organism or community that the file does not name
Subsystem of PlantCoreMetabolism v1.3.0 (cropsinsilico/tissue-specific-FBA-models), a genome-scale metabolic model of an organism or community that the file does not name. It holds 8 reactions and 26 genes.

1. MALATE-DEH-RXN:Malate dehydrogenase (MALATE_DEH_RXN_c1), EC 1.1.1.37
   L-Malate + NAD ⇌ NADH + H+ + OXALACETIC_ACID  (c1)
   Genes: Glyma.11G043900 or Glyma.12G159300 or Glyma.13G104800 or Glyma.08G063800 or Glyma.05G026300 or Glyma.17G100600 or Glyma.01G197700 or Glyma.17G100600 or Glyma.07G185400 or Glyma.06G231500 or Glyma.10G006500 or Glyma.02G005500 or Glyma.05G026300 or Glyma.08G063800 or Glyma.12G159300 or Glyma.11G043900 or Glyma.05G026300 or Glyma.11G043900 or Glyma.13G104800 or Glyma.07G113600 or Glyma.07G185400 or Glyma.01G197700 or Glyma.17G100600 or Glyma.06G231500 or Glyma.10G006500 or Glyma.07G185400 or Glyma.02G005500 or Glyma.07G113600 or Glyma.08G063800

2. ASPAMINOTRANS-RXN:Aspartate aminotransferase (ASPAMINOTRANS_RXN_c1), EC 2.6.1.1
   2-KETOGLUTARATE + L-ASPARTATE ⇌ OXALACETIC_ACID + L-Glutamate  (c1)
   Genes: Glyma.12G129700 or Glyma.18G019100 or Glyma.05G181000 or Glyma.06G082400 or Glyma.04G080700 or Glyma.03G037700 or Glyma.14G111800 or Glyma.06G275700 or Glyma.17G216000 or Glyma.08G138800 or Glyma.18G177700 or Glyma.11G238200 or Glyma.11G238300 or Glyma.01G131100

3. ASPAMINOTRANS-RXN:Aspartate aminotransferase (ASPAMINOTRANS_RXN_m1), EC 2.6.1.1
   L-ASPARTATE + 2-KETOGLUTARATE ⇌ L-Glutamate + OXALACETIC_ACID  (m1)
   Genes: Glyma.12G129700 or Glyma.18G019100 or Glyma.05G181000 or Glyma.06G082400 or Glyma.04G080700 or Glyma.03G037700 or Glyma.14G111800 or Glyma.06G275700 or Glyma.17G216000 or Glyma.08G138800 or Glyma.18G177700 or Glyma.11G238200 or Glyma.11G238300 or Glyma.01G131100

4. MALATE-DEH-RXN:Malate dehydrogenase (MALATE_DEH_RXN_m1), EC 1.1.1.37
   L-Malate + NAD ⇌ H+ + NADH + OXALACETIC_ACID  (m1)
   Genes: Glyma.11G043900 or Glyma.12G159300 or Glyma.13G104800 or Glyma.08G063800 or Glyma.05G026300 or Glyma.17G100600 or Glyma.01G197700 or Glyma.17G100600 or Glyma.07G185400 or Glyma.06G231500 or Glyma.10G006500 or Glyma.02G005500 or Glyma.05G026300 or Glyma.08G063800 or Glyma.12G159300 or Glyma.11G043900 or Glyma.05G026300 or Glyma.11G043900 or Glyma.13G104800 or Glyma.07G113600 or Glyma.07G185400 or Glyma.01G197700 or Glyma.17G100600 or Glyma.06G231500 or Glyma.10G006500 or Glyma.07G185400 or Glyma.02G005500 or Glyma.07G113600 or Glyma.08G063800

5. ASPAMINOTRANS-RXN:Aspartate aminotransferase (ASPAMINOTRANS_RXN_p1), EC 2.6.1.1
   2-KETOGLUTARATE + L-ASPARTATE ⇌ L-Glutamate + OXALACETIC_ACID  (compartment p1)
   Genes: Glyma.12G129700 or Glyma.18G019100 or Glyma.05G181000 or Glyma.06G082400 or Glyma.04G080700 or Glyma.03G037700 or Glyma.14G111800 or Glyma.06G275700 or Glyma.17G216000 or Glyma.08G138800 or Glyma.18G177700 or Glyma.11G238200 or Glyma.11G238300 or Glyma.01G131100

6. MALATE-DEH-RXN:Malate dehydrogenase (MALATE_DEH_RXN_p1), EC 1.1.1.37
   L-Malate + NAD ⇌ OXALACETIC_ACID + H+ + NADH  (compartment p1)
   Genes: Glyma.11G043900 or Glyma.12G159300 or Glyma.13G104800 or Glyma.08G063800 or Glyma.05G026300 or Glyma.17G100600 or Glyma.01G197700 or Glyma.17G100600 or Glyma.07G185400 or Glyma.06G231500 or Glyma.10G006500 or Glyma.02G005500 or Glyma.05G026300 or Glyma.08G063800 or Glyma.12G159300 or Glyma.11G043900 or Glyma.05G026300 or Glyma.11G043900 or Glyma.13G104800 or Glyma.07G113600 or Glyma.07G185400 or Glyma.01G197700 or Glyma.17G100600 or Glyma.06G231500 or Glyma.10G006500 or Glyma.07G185400 or Glyma.02G005500 or Glyma.07G113600 or Glyma.08G063800

7. ASPAMINOTRANS-RXN:Aspartate aminotransferase (ASPAMINOTRANS_RXN_x1), EC 2.6.1.1
   2-KETOGLUTARATE + L-ASPARTATE ⇌ OXALACETIC_ACID + L-Glutamate  (compartment x1)
   Genes: Glyma.12G129700 or Glyma.18G019100 or Glyma.05G181000 or Glyma.06G082400 or Glyma.04G080700 or Glyma.03G037700 or Glyma.14G111800 or Glyma.06G275700 or Glyma.17G216000 or Glyma.08G138800 or Glyma.18G177700 or Glyma.11G238200 or Glyma.11G238300 or Glyma.01G131100

8. MALATE-DEH-RXN:Malate dehydrogenase (MALATE_DEH_RXN_x1), EC 1.1.1.37
   L-Malate + NAD ⇌ NADH + H+ + OXALACETIC_ACID  (compartment x1)
   Genes: Glyma.11G043900 or Glyma.12G159300 or Glyma.13G104800 or Glyma.08G063800 or Glyma.05G026300 or Glyma.17G100600 or Glyma.01G197700 or Glyma.17G100600 or Glyma.07G185400 or Glyma.06G231500 or Glyma.10G006500 or Glyma.02G005500 or Glyma.05G026300 or Glyma.08G063800 or Glyma.12G159300 or Glyma.11G043900 or Glyma.05G026300 or Glyma.11G043900 or Glyma.13G104800 or Glyma.07G113600 or Glyma.07G185400 or Glyma.01G197700 or Glyma.17G100600 or Glyma.06G231500 or Glyma.10G006500 or Glyma.07G185400 or Glyma.02G005500 or Glyma.07G113600 or Glyma.08G063800